Bradyrhizobium japonicum_GCF_001887695.1 (jmcamza/biotech-strains-gems): TCA cycle
Organism: Bradyrhizobium japonicum
3 reactions and 5 genes.
The model file names no subsystems; reactions are grouped by the subsystem or pathway that their identifiers have in BiGG, VMH, KEGG or MetaCyc, so a group may be only a fragment of its pathway.

- ATP + Bicarbonate + Pyruvate → ADP + H+ + Oxaloacetate + Phosphate in the cytosol. Pyruvate carboxylase (EC 6.4.1.1), encoded by WP_071909639.1 or WP_071916548.1.
- Nicotinamide adenine dinucleotide + Dihydrolipoamide → H+ + Nicotinamide adenine dinucleotide - reduced + Lipoamide in the cytosol. Pyruvate dehydrogenase (dihydrolipoamide dehydrogenase) reversible (EC 1.8.1.4), encoded by WP_071908642.1 or WP_071913552.1.
- 2-Oxoglutarate + H+ + Lipoamide ⇌ CO2 + S Succinyldihydrolipoamide in the cytosol. Oxoglutarate dehydrogenase (lipoamide) (EC 1.2.4.2), encoded by WP_071908645.1.

Genes: WP_071908645.1, WP_071909639.1, WP_071916548.1, WP_071908642.1, WP_071913552.1